Pathway: Base excision repair - Lachnospiraceae bacterium oral taxon 500
KEGG pathway lbw03410
Organism: Lachnospiraceae bacterium oral taxon 500 (Prokaryotes > Bacteria > Clostridia > unclassified Lachnospiraceae)
Projected from a reference pathway through KEGG orthologs, so not all of it need apply to this organism.
Class: Genetic Information Processing > Replication and repair

[Genes]
  nth (C3V36_05670): endonuclease III [K10773; EC 3.2.2.-, 4.2.99.18]
  C3V36_08960: uracil-DNA glycosylase [K03648; EC 3.2.2.27]
  mutY (C3V36_08480): A/G-specific adenine glycosylase [K03575; EC 3.2.2.31]
  C3V36_00765: DNA-formamidopyrimidine glycosylase [K10563; EC 3.2.2.23, 4.2.99.18]
  xth (C3V36_09140): exodeoxyribonuclease III [K01142; EC 3.1.11.2]
  recJ (C3V36_01290): single-stranded-DNA-specific exonuclease RecJ [K07462; EC 3.1.-.-]
  C3V36_11525: DNA ligase (NAD(+)) LigA [K01972; EC 6.5.1.2]
